Unassigned in Nitrosomonas europaea
Subsystem of iGC535_HCO3High (abzuniga22/gem3), a genome-scale metabolic model of Nitrosomonas europaea. It holds 7 reactions and 9 genes.

reaction | equation | compartment | EC | gene rule | PMID
CAT: Catalase | 2 Hydrogen peroxide -> O2 + 2 H2O | cytosol | 1.11.1.21, 1.11.1.6 | ALW85_RS09820 | -
DSBDR: DsbD reductase | Reduced thioredoxin + Fused thiol:disulfide interchange protein (oxidized) -> Oxidized thioredoxin + Fused thiol:disulfide interchange protein (reduced) | cytosol | - | ALW85_RS12450 and ALW85_RS05390 | -
GRXR: Glutaredoxin reductase | 2 Reduced glutathione + Glutaredoxin (oxidized) -> Glutaredoxin (reduced) + Oxidized glutathione | cytosol | 1.8.4.2 | ALW85_RS11555 | -
GTHPi: Glutathione peridoxase | Hydrogen peroxide + 2 Reduced glutathione -> 2 H2O + Oxidized glutathione | cytosol | 1.11.1.9 | ALW85_RS06260 | -
NADHPO: NADH peroxidase | H+ + NADH + Hydrogen peroxide -> 2 H2O + NAD+ | cytosol | 1.11.1.1 | ALW85_RS12860 and ALW85_RS10045 | -
SPODM: Superoxide dismutase | 2 H+ + 2 Superoxide anion -> O2 + Hydrogen peroxide | cytosol | 1.15.1.1 | ALW85_RS04550 | -
THIORDXi: Hydrogen peroxide reductase (thioredoxin) | Reduced thioredoxin + Hydrogen peroxide -> 2 H2O + Oxidized thioredoxin | cytosol | 1.11.1.15, 1.11.1.16 | (ALW85_RS04030) and (ALW85_RS06260) and (ALW85_RS12860) | -

Genes: ALW85_RS09820, ALW85_RS12450, ALW85_RS05390, ALW85_RS11555, ALW85_RS06260, ALW85_RS12860, ALW85_RS10045, ALW85_RS04550, ALW85_RS04030